# Degradation of aromatic compounds - Phascolarctobacterium faecium
KEGG pathway pfac01220
Organism: Phascolarctobacterium faecium (Prokaryotes > Bacteria > other Bacillota > Phascolarctobacterium)
The steps and any description are KEGG's general ones. This genome's genes are matched to them by orthology.
Class: Pathway map

Reactions
2-Hydroxymuconate <=> gamma-Oxalocrotonate (R03966, EC 5.3.2.6). Catalysed by 4-oxalocrotonate tautomerase: PFJ30894_00482.
2-Hydroxy-5-methyl-cis,cis-muconate <=> 2-Oxo-5-methyl-cis-muconate (R05389, EC 5.3.2.6). Catalysed by 4-oxalocrotonate tautomerase: PFJ30894_00482.
2-Carboxy-2,5-dihydro-5-oxofuran-2-acetate => 2-Oxo-2,3-dihydrofuran-5-acetate. 2-Carboxy-2,5-dihydro-5-oxofuran-2-acetate <=> 2-Oxo-2,3-dihydrofuran-5-acetate + CO2 (R03470, EC 4.1.1.44). Catalysed by 4-carboxymuconolactone decarboxylase: PFJ30894_00157, PFJ30894_00450, PFJ30894_01831.
Phenol => 4-Hydroxybenzoate. 4-Hydroxybenzoate <=> Phenol + CO2 (R01238, EC 4.1.1.61). Catalysed by vanillate/4-hydroxybenzoate decarboxylase subunit C: bsdC_1 (PFJ30894_01597); flavin prenyltransferase: pad1_1 (PFJ30894_00263), pad1_2 (PFJ30894_01606), pad1_3 (PFJ30894_02155); vanillate/4-hydroxybenzoate decarboxylase subunit D: bsdD (PFJ30894_01598).
